Streptomycin biosynthesis - Mycobacterium tuberculosis BT2
KEGG pathway mtuu00521
Organism: Mycobacterium tuberculosis BT2 (Prokaryotes > Bacteria > Actinomycetota > Mycobacterium)
Derived from the reference map by orthology, which does not show that the pathway is active here.
Class: Metabolism > Biosynthesis of other secondary metabolites

dTDP-L-Rha biosynthesis, Glc-1P => dTDP-L-Rha (module M00793, complete in this genome)
1. D-Glucose 1-phosphate => dTDP-glucose. dTTP + D-Glucose 1-phosphate <=> Diphosphate + dTDP-glucose (R02328, EC 2.7.7.24). Catalysed by glucose-1-phosphate thymidylyltransferase: HKBT2_0350.
2. dTDP-glucose => dTDP-4-oxo-6-deoxy-D-glucose. dTDP-glucose <=> dTDP-4-oxo-6-deoxy-D-glucose + H2O (R06513, EC 4.2.1.46). Catalysed by dTDP-glucose 4,6-dehydratase: rmlB (HKBT2_3675), HKBT2_4005.
3. dTDP-4-oxo-6-deoxy-D-glucose <=> dTDP-4-dehydro-beta-L-rhamnose (R06514, EC 5.1.3.13). Catalysed by dTDP-4-dehydrorhamnose 3,5-epimerase: rmlC (HKBT2_3676).
4. dTDP-4-dehydro-beta-L-rhamnose => dTDP-L-rhamnose. dTDP-L-rhamnose + NADP+ <=> dTDP-4-dehydro-beta-L-rhamnose + NADPH + H+ (R02777, EC 1.1.1.133). Catalysed by dTDP-4-dehydrorhamnose reductase: rmlD (HKBT2_3451).

Further reactions
D-Glucose 1-phosphate <=> D-Glucose 6-phosphate (R08639, EC 5.4.2.2). Catalysed by phosphoglucomutase: pgmA (HKBT2_3228).
D-Glucose 6-phosphate <=> 1D-myo-Inositol 3-phosphate (R07324, EC 5.5.1.4). Catalysed by myo-inositol-1-phosphate synthase: ino1 (HKBT2_0051).
1D-myo-Inositol 3-phosphate => myo-Inositol. 1D-myo-Inositol 3-phosphate + H2O <=> myo-Inositol + Orthophosphate (R01187, EC 3.1.3.25). Catalysed by myo-inositol-1(or 4)-monophosphatase: suhB (HKBT2_2847), impA (HKBT2_1699).
D-Glucose => D-Glucose 6-phosphate. ATP + D-Glucose <=> ADP + D-Glucose 6-phosphate (R00299, EC 2.7.1.2). Catalysed by glucokinase: HKBT2_0683.

Modules complete in this genome
dTDP-L-Rha biosynthesis, Glc-1P => dTDP-L-Rha (M00793)
